One subsystem of AGORA2 Streptococcus agalactiae GB00963, a genome-scale metabolic model of Streptococcus agalactiae GB00963, version 2.01: 70 reactions and 49 genes.

1. 2,3-Cyclic UMP 3-nucleotidohydrolase, EC 3.1.4.16
   2,3-cyclic UMP(1-) + H2O -> 3-UMP(2-) + H+  (cytosol)
   Genes: SAG0372_RS0106380 or WP_000033913.1

2. 2,3-Cyclic CMP 3-nucleotidohydrolase, EC 3.1.4.16
   2,3-Cyclic CMP + H2O -> 3-cmp + H+  (cytosol)
   Genes: SAG0372_RS0106380 or WP_000033913.1

3. 2,3-Cyclic AMP 3-nucleotidohydrolase, EC 3.1.4.16
   2,3-Cyclic AMP + H2O -> 3-AMP(2-) + H+  (cytosol)
   Genes: WP_000033913.1 or SAG0372_RS0106380

4. 2,3-Cyclic GMP 3-nucleotidohydrolase, EC 3.1.4.16
   2,3-Cyclic GMP + H2O -> 3-GMP + H+  (cytosol)
   Genes: WP_000033913.1 or SAG0372_RS0106380

5. Adenylate Kinase, EC 2.7.4.3
   AMP + ATP <-> 2 ADP  (cytosol)
   Genes: 1154963.3.825_17.peg

6. Adentylate Kinase (GTP), EC 2.7.4.10, 2.7.4.4
   AMP + GTP <-> ADP + GDP  (cytosol)
   Genes: 1154963.3.825_17.peg

7. Adenylate Cyclase, EC 4.6.1.1
   ATP -> 3,5-cyclic AMP(1-) + Diphosphate  (cytosol)
   Genes: (SAG0372_RS0100875 or WP_000149079.1) or (WP_000149079.1 or SAG0372_RS0100875)

8. ADPribose Diphosphatase, EC 3.6.1.13
   ADPribose + H2O -> AMP + 2 H+ + alpha-D-Ribose 5-phosphate  (cytosol)
   Genes: QOR44_RS07540 or SAG0372_RS0106145

9. 3, 5-Bisphosphate Nucleotidase, EC 3.1.3.7, 3.1.3.97
   H2O + adenosine 3,5-bismonophosphate(4-) -> AMP + phosphate  (cytosol)

10. ATPcytidine 5-Phosphotransferase, EC 2.7.1.213, 2.7.1.48
   ATP + Cytidine -> ADP + CMP + H+  (cytosol)
   Genes: SAG0372_RS0101875 or WP_001227819.1

11. cytidine kinase (GTP), EC 2.7.1.213, 2.7.1.48
   Cytidine + GTP -> CMP + GDP + H+  (cytosol)
   Genes: SAG0372_RS0101875 or WP_001227819.1

12. Cytidylate Kinase (CMP), EC 2.7.4.14, 2.7.4.25
   ATP + CMP <-> ADP + CDP  (cytosol)
   Genes: SAG0372_RS0108645 or cmk

13. adenylate kinase (CTP)
   AMP + CTP <-> ADP + CDP  (cytosol)
   Genes: 1154963.3.825_17.peg

14. Nucleoside-Diphosphate Kinase (ATP:CDP), EC 2.7.4.6
   ATP + CDP <-> ADP + CTP  (cytosol)
   Genes: SAG0372_RS0100100 or WP_000438312.1

15. ribonucleoside-triphosphate reductase (CTP), EC 1.17.4.2
   CTP + Reduced thioredoxin -> dCTP + H2O + Oxidized thioredoxin  (cytosol)
   Genes: SAG0372_RS0102950

16. adenylate kinase (dCTP)
   AMP + dCTP <-> ADP + dCDP  (cytosol)
   Genes: 1154963.3.825_17.peg

17. Cytidylate Kinase (dCMP), EC 2.7.4.13, 2.7.4.14, 2.7.4.25
   ATP + dCMP <-> ADP + dCDP  (cytosol)
   Genes: SAG0372_RS0108645 or cmk

18. Nucleoside-Diphosphate Kinase (ATP:dCDP), EC 2.7.4.6
   ATP + dCDP <-> ADP + dCTP  (cytosol)
   Genes: SAG0372_RS0100100 or WP_000438312.1

19. Ribonucleoside-Diphosphate Reductase (CDP), EC 1.17.4.1
   CDP + Reduced thioredoxin -> dCDP + H2O + Oxidized thioredoxin  (cytosol)
   Genes: (SAG0372_RS0106385 or SAG0372_RS0104515) and (SAG0372_RS0101910 or SAG0372_RS0104510) and (SAG0372_RS0101915 or SAG0372_RS0104520)

20. Deoxyuridine Kinase (ATP:Deoxyuridine), EC 2.7.1.145, 2.7.1.21
   ATP + Deoxyuridine -> ADP + dUMP + H+  (cytosol)
   Genes: SAG0372_RS0100785 or QOR44_RS05390

21. Thymidylate Synthase, EC 2.1.1.45
   dUMP + 5,10-Methylenetetrahydrofolate -> 7,8-Dihydrofolate + dTMP  (cytosol)
   Genes: 1154963.3.1378_20.peg

22. DTMP Kinase, EC 2.7.4.12, 2.7.4.13, 2.7.4.9
   ATP + dTMP -> ADP + dTDP  (cytosol)
   Genes: SAG0372_RS0106300 or WP_000715592.1

23. adenylate kinase (dTTP)
   AMP + dTTP <-> ADP + dTDP  (cytosol)
   Genes: 1154963.3.825_17.peg

24. Nucleoside-Diphosphate Kinase (ATP:dTDP), EC 2.7.4.6
   ATP + dTDP <-> ADP + dTTP  (cytosol)
   Genes: SAG0372_RS0100100 or WP_000438312.1

25. ATP:dUMP Phosphotransferase, EC 3.2.1.18
   ATP + dUMP <-> ADP + dUDP  (cytosol)
   Genes: gmk or SAG0372_RS0108290

26. adenylate kinase (dUTP)
   AMP + dUTP <-> ADP + dUDP  (cytosol)
   Genes: 1154963.3.825_17.peg

27. Nucleoside-Diphosphate Kinase (ATP:dUDP), EC 2.7.4.6
   ATP + dUDP <-> ADP + dUTP  (cytosol)
   Genes: SAG0372_RS0100100 or WP_000438312.1

28. Deoxyuridine Phosphorylase, EC 2.4.2.1, 2.4.2.2, 2.4.2.3, 2.4.2.4
   Deoxyuridine + phosphate <-> 2-Deoxy-D-ribose 1-phosphate + uracil  (cytosol)
   Genes: (SAG0372_RS0101300 or SAG0372_RS0101290) or (WP_000022110.1 or WP_000173383.1)

29. Nucleoside-Diphosphate Kinase (ATP:GDP), EC 2.7.4.6
   ATP + GDP <-> ADP + GTP  (cytosol)
   Genes: SAG0372_RS0100100 or WP_000438312.1

30. Nucleoside-Diphosphate Kinase (ATP:DIDP), EC 2.7.4.6
   ATP + dIDP <-> ADP + dITP(4-)  (cytosol)
   Genes: WP_000438312.1

31. Nucleoside-Diphosphate Kinase (ATP:UDP), EC 2.7.4.6
   ATP + UDP <-> ADP + UTP  (cytosol)
   Genes: 1154963.3.18_16.peg

32. CTP Synthase (NH3), EC 6.3.4.2
   ATP + Ammonium + UTP -> ADP + CTP + 2 H+ + phosphate  (cytosol)
   Genes: SAG0372_RS0108460 or (WP_000514053.1 or SAG0372_RS0103245)

33. UTPcytidine 5-phosphotransferase, EC 2.7.1.48
   Cytidine + UTP -> CMP + H+ + UDP  (cytosol)
   Genes: SAG0372_RS0101875 or WP_001227819.1

34. ribonucleoside-triphosphate reductase (UTP), EC 1.17.4.2
   Reduced thioredoxin + UTP -> dUTP + H2O + Oxidized thioredoxin  (cytosol)
   Genes: SAG0372_RS0102950

35. Uridine triphosphate:AMP phosphotransferase, EC 2.7.4.10
   AMP + UTP <-> ADP + UDP  (cytosol)
   Genes: 1154963.3.825_17.peg

36. ATP:nucleoside-phosphate phosphotransferase
   ATP + Nucleoside phosphate <-> ADP + Nucleoside diphosphate  (cytosol)
   Genes: SAG0372_RS0108290 or gmk

37. 5-Nucleotidase (AMP), EC 3.1.3.5
   AMP + H2O -> Adenosine + phosphate  (cytosol)
   Genes: SAG0372_RS0107110

38. Adenosine Kinase, EC 2.7.1.20, 2.7.1.74
   Adenosine + ATP -> ADP + AMP + H+  (cytosol)
   Genes: coaE or SAG0372_RS0102625

39. Purine-Nucleoside Phosphorylase (Adenosine), EC 2.4.2.1
   Adenosine + phosphate <-> Adenine + alpha-D-Ribose 1-phosphate  (cytosol)
   Genes: (SAG0372_RS0101290 or SAG0372_RS0101300) or (WP_000173383.1 or WP_000022110.1)

40. Purine-Nucleoside Phosphorylase (Xanthosine), EC 2.4.2.-, 2.4.2.1
   phosphate + xanthosine <-> alpha-D-Ribose 1-phosphate + Xanthine  (cytosol)
   Genes: (SAG0372_RS0101300 or SAG0372_RS0101290) or (WP_000022110.1 or WP_000173383.1)

41. Ribonucleoside-Diphosphate Reductase (ADP), EC 1.17.4.1
   ADP + Reduced thioredoxin -> dADP + H2O + Oxidized thioredoxin  (cytosol)
   Genes: (SAG0372_RS0104510 or SAG0372_RS0101910) and (SAG0372_RS0104515 or SAG0372_RS0106385) and (SAG0372_RS0104520 or SAG0372_RS0101915)

42. adenylate kinase (dATP)
   AMP + dATP <-> ADP + dADP  (cytosol)
   Genes: 1154963.3.825_17.peg

43. guanylate kinase (GMPdATP), EC 2.7.4.8
   dATP + GMP <-> dADP + GDP  (cytosol)
   Genes: SAG0372_RS0108290 or gmk

44. Nucleoside-Diphosphate Kinase (ATP:dADP), EC 2.7.4.6
   ATP + dADP <-> ADP + dATP  (cytosol)
   Genes: SAG0372_RS0100100 or WP_000438312.1

45. ATP:AMP Phosphotransferase Ec:2.7.4.11
   ATP + dAMP(2-) <-> ADP + dADP  (cytosol)
   Genes: WP_001050424.1 or SAG0372_RS0104225

46. Ribonucleoside-Diphosphate Reductase (GDP), EC 1.17.4.1
   GDP + Reduced thioredoxin -> dGDP + H2O + Oxidized thioredoxin  (cytosol)
   Genes: (SAG0372_RS0101915 or SAG0372_RS0104520) and (SAG0372_RS0104515 or SAG0372_RS0106385) and (SAG0372_RS0101910 or SAG0372_RS0104510)

47. adenylate kinase (dGTP)
   AMP + dGTP <-> ADP + dGDP  (cytosol)
   Genes: 1154963.3.825_17.peg

48. Deoxyguanylate Kinase (dGMP:ATP), EC 2.7.4.12, 2.7.4.13, 2.7.4.8
   ATP + dGMP <-> ADP + dGDP  (cytosol)
   Genes: (SAG0372_RS0108290 or gmk) or (gmk or SAG0372_RS0108290)

49. Nucleoside-Diphosphate Kinase (ATP:dGDP), EC 2.7.4.6
   ATP + dGDP <-> ADP + dGTP  (cytosol)
   Genes: SAG0372_RS0100100 or WP_000438312.1

50. Nucleoside triphosphate tripolyhydrolase, EC 3.1.5.1
   dGTP + H2O -> Deoxyguanosine + triphosphate(5-)  (cytosol)
   Genes: SAG0372_RS0109380

51. ATP:Deoxyguanosine 5-Phosphotransferase, EC 2.7.1.113
   ATP + Deoxyguanosine -> ADP + dGMP + H+  (cytosol)
   Genes: (SAG0372_RS0105940 and (WP_000909520.1 or SAG0372_RS0105940)) or SAG0372_RS0105940

52. 5-Nucleotidase (dGMP), EC 3.1.3.5, 3.1.3.89
   dGMP + H2O -> Deoxyguanosine + phosphate  (cytosol)
   Genes: SAG0372_RS0107110

53. adenylate kinase (Inorganic triphosphate), EC 2.7.4.3
   AMP + triphosphate(5-) <-> ADP + Diphosphate  (cytosol)
   Genes: SAG0372_RS0104225 or WP_001050424.1

54. Ribonucleoside-Diphosphate Reductase (UDP), EC 1.17.4.1
   Reduced thioredoxin + UDP -> dUDP + H2O + Oxidized thioredoxin  (cytosol)
   Genes: (SAG0372_RS0104515 or SAG0372_RS0106385) and (SAG0372_RS0101910 or SAG0372_RS0104510) and (SAG0372_RS0104520 or SAG0372_RS0101915)

55. ribonucleoside-triphosphate reductase (ATP), EC 1.17.4.2
   ATP + Reduced thioredoxin -> dATP + H2O + Oxidized thioredoxin  (cytosol)
   Genes: SAG0372_RS0102950

56. ribonucleoside-triphosphate reductase (GTP), EC 1.17.4.2
   GTP + Reduced thioredoxin -> dGTP + H2O + Oxidized thioredoxin  (cytosol)
   Genes: SAG0372_RS0102950

57. Thymidine Kinase (ATP:Thymidine), EC 2.7.1.145, 2.7.1.21
   ATP + Thymidine -> ADP + dTMP + H+  (cytosol)
   Genes: SAG0372_RS0100785 or QOR44_RS05390

58. UMP Kinase, EC 2.7.4.14, 2.7.4.22, 2.7.4.4
   ATP + UMP <-> ADP + UDP  (cytosol)
   Genes: (SAG0372_RS0104225 or WP_001050424.1) or (SAG0372_RS0108290 or gmk)

59. Adenylosuccinate Synthase, EC 6.3.4.4
   L-aspartate + GTP + IMP -> N6-(1,2-Dicarboxyethyl)-AMP + GDP + 2 H+ + phosphate  (cytosol)
   Genes: 1154963.3.1167.peg

60. ITPcytidine 5-phosphotransferase, EC 2.7.4.14
   Cytidine + ITP(3-) -> CMP + H+ + IDP(3-)  (cytosol)
   Genes: cmk or SAG0372_RS0108645

61. Nucleoside-Diphosphate Kinase (ATP:IDP), EC 2.7.4.6
   ATP + IDP(3-) <-> ADP + ITP(3-)  (cytosol)
   Genes: SAG0372_RS0100100 or WP_000438312.1

62. Deoxyadenosine Deaminase, EC 3.5.4.4
   2-deoxyadenosine + H2O + H+ -> Deoxyinosine + Ammonium  (cytosol)
   Genes: SAG0372_RS0104415 or WP_000189636.1

63. Deoxyadenosine Kinase, EC 2.7.1.145, 2.7.1.74, 2.7.1.76
   ATP + 2-deoxyadenosine -> ADP + dAMP(2-) + H+  (cytosol)
   Genes: (SAG0372_RS0105940 or WP_000909520.1) and SAG0372_RS0105940

64. 5-Nucleotidase (dAMP), EC 3.1.3.5, 3.1.3.89
   dAMP(2-) + H2O -> 2-deoxyadenosine + phosphate  (cytosol)
   Genes: SAG0372_RS0107110

65. Guanylate Kinase (GMP:ATP), EC 2.7.4.8
   ATP + GMP <-> ADP + GDP  (cytosol)
   Genes: (SAG0372_RS0108290 or gmk) or (SAG0372_RS0108290 or gmk)

66. GMP Reductase, EC 1.7.1.7
   GMP + 2 H+ + NADPH -> IMP + NADP+ + Ammonium  (cytosol)
   Genes: 1154963.3.164.peg

67. IMP Dehydrogenase, EC 1.1.1.205
   H2O + IMP + NAD+ -> H+ + NADH + Xanthosine 5-phosphate  (cytosol)
   Genes: 1154963.3.57_19.peg

68. GMP Synthase, EC 6.3.5.2
   ATP + L-glutamine + H2O + Xanthosine 5-phosphate -> AMP + L-glutamate + GMP + 2 H+ + Diphosphate  (cytosol)
   Genes: 1154963.3.712_17.peg

69. 5-Nucleotidase (GMP), EC 3.1.3.5
   GMP + H2O -> Guanosine + phosphate  (cytosol)
   Genes: SAG0372_RS0107110

70. 5-Nucleotidase (XMP), EC 3.1.3.5
   H2O + Xanthosine 5-phosphate -> phosphate + xanthosine  (cytosol)
   Genes: SAG0372_RS0107110

Genes: SAG0372_RS0106380, WP_000033913.1, 1154963.3.825_17.peg, SAG0372_RS0104225, WP_001050424.1, SAG0372_RS0100875, WP_000149079.1, coaE, SAG0372_RS0102625, QOR44_RS07540, SAG0372_RS0106145, 1154963.3.1167.peg, SAG0372_RS0108460, WP_000514053.1, SAG0372_RS0103245, SAG0372_RS0101875, WP_001227819.1, cmk, SAG0372_RS0108645, SAG0372_RS0104415, WP_000189636.1, SAG0372_RS0105940, WP_000909520.1, SAG0372_RS0108290, gmk, SAG0372_RS0106300, WP_000715592.1, SAG0372_RS0100785, QOR44_RS05390, SAG0372_RS0101300, SAG0372_RS0101290, WP_000022110.1, WP_000173383.1, 1154963.3.164.peg, 1154963.3.712_17.peg, 1154963.3.57_19.peg, SAG0372_RS0100100, WP_000438312.1, 1154963.3.18_16.peg, SAG0372_RS0107110, SAG0372_RS0109380, SAG0372_RS0104510, SAG0372_RS0101910, SAG0372_RS0104515, SAG0372_RS0106385, SAG0372_RS0104520, SAG0372_RS0101915, SAG0372_RS0102950, 1154963.3.1378_20.peg

Subsystem: Nucleotide interconversion